One subsystem of iMM904_peroxisome_fbc2 (silicolife/yeastchassis), a genome-scale metabolic model of Saccharomyces cerevisiae S288C: 13 reactions and 14 genes.

1. 5 aminolevulinate synthase, EC 2.3.1.37
   Glycine + H + Succinyl CoA → 5 Amino 4 oxopentanoate + CO2 + CoA  (mitochondria)
   Genes: HEM1

2. porphobilinogen synthase, EC 4.2.1.24
   2 5 Amino 4 oxopentanoate → H + 2 H2O + Porphobilinogen  (cytosol)
   Genes: HEM2

3. hydroxymethylbilane synthase, EC 4.3.1.8
   H2O + 4 Porphobilinogen → Hydroxymethylbilane + 4 Ammonium  (cytosol)
   Genes: HEM3

4. uroporphyrinogen III synthase, EC 4.2.1.75
   Hydroxymethylbilane → H2O + Uroporphyrinogen III  (cytosol)
   Genes: HEM4

5. uroporphyrinogen methyltransferase, EC 2.1.1.107
   2 S Adenosyl L methionine + Uroporphyrinogen III → 2 S Adenosyl L homocysteine + dihydrosirohydrochlorin + H  (cytosol)
   Genes: MET1

6. sirohydrochlorin dehydrogenase
   dihydrosirohydrochlorin + NAD+ → H + Nicotinamide adenine dinucleotide reduced + sirohydrochlorin  (cytosol)
   Genes: MET8

7. sirohydrochlorin ferrochetalase, EC 4.99.1.4
   Fe2 + sirohydrochlorin → 3 H + Siroheme  (cytosol)
   Genes: MET8

8. uroporphyrinogen decarboxylase uroporphyrinogen III, EC 4.1.1.37
   4 H + Uroporphyrinogen III → 4 CO2 + Coproporphyrinogen III  (cytosol)
   Genes: HEM12

9. coproporphyrinogen oxidase O2 required, EC 1.3.3.3
   Coproporphyrinogen III + 2 H + O2 → 2 CO2 + 2 H2O + Protoporphyrinogen IX  (cytosol)
   Genes: HEM13

10. protoporphyrinogen oxidase mitochondrial, EC 1.3.3.4
   3 O2 + 2 Protoporphyrinogen IX → 6 H2O + 2 Protoporphyrin  (mitochondria)
   Genes: HEM14

11. Ferrochelatase mitochondrial, EC 4.99.1.1
   Fe2 + Protoporphyrin → 2 H + Protoheme  (mitochondria)
   Genes: HEM15

12. Heme O synthase mitochondrial, EC 2.5.1.-
   Farnesyl diphosphate + H2O + Protoheme → Heme O + Diphosphate  (mitochondria)
   Genes: COX10

13. Heme O monooxygenase mitochondrial
   Heme O + Nicotinamide adenine dinucleotide reduced + O2 → H2O + Heme A + NAD+  (mitochondria)
   Genes: ARH1 and COX15 and YAH1

Subsystem: Porphyrin and Chlorophyll Metabolism